One subsystem of CH (cumbof/muODE), a genome-scale metabolic model of an organism or community that the file does not name: 10 reactions and 8 genes.

reaction | equation | compartment | EC | gene rule | PMID
glutamate racemase | L-Glutamate ⇌ D-Glutamate | cytosol | 5.1.1.3 | CP036523_1_9 | -
UDP-N-acetylmuramoyl-L-alanine:D-glutamate ligase(ADP-forming) | ATP + D-Glutamate + UDP-N-acetylmuramoyl-L-alanine → Phosphate + H+ + ADP + UDP-N-acetylmuramoyl-L-alanyl-D-glutamate | cytosol | 6.3.2.9 | CP036523_1_730 | -
UDP-N-acetylmuramoyl-L-alanyl-D-glutamate:(L)-meso-2,6-diaminoheptanedioate gamma-ligase (ADP-forming) | ATP + meso-2,6-Diaminopimelate + UDP-N-acetylmuramoyl-L-alanyl-D-glutamate → Phosphate + H+ + ADP + UDP-N-acetylmuramoyl-L-alanyl-D-gamma-glutamyl-meso-2-6-diaminopimelate | cytosol | 6.3.2.13 | CP036523_1_700 | -
UDP-N-acetylmuramoyl-L-alanyl-D-glutamyl-meso-2,6-diaminoheptanedioate:D-alanyl-D-alanine ligase(ADP-forming) | ATP + Ala-Ala + UDP-N-acetylmuramoyl-L-alanyl-D-gamma-glutamyl-meso-2-6-diaminopimelate → Phosphate + H+ + ADP + UDP-N-acetylmuramoyl-L-alanyl-D-glutamyl-6-carboxy-L-lysyl-D-alanyl- D-alanine | cytosol | 6.3.2.10 | CP036523_1_728 | -
Phosphoenolpyruvate:UDP-N-acetyl-D-glucosamine 1-carboxyvinyl-transferase | Phosphoenolpyruvate + UDP-N-acetylglucosamine → Phosphate + UDP-N-acetylglucosamine enolpyruvate | cytosol | 2.5.1.7 | CP036523_1_253 | -
UDP-N-acetylmuramate:NADP+ oxidoreductase | H+ + NADH + UDP-N-acetylglucosamine enolpyruvate → NAD + UDP-MurNAc | cytosol | 1.3.1.98 | CP036523_1_355 | -
UDP-N-acetylmuramate:L-alanine ligase (ADP-forming) | ATP + L-Alanine + UDP-MurNAc → Phosphate + H+ + ADP + UDP-N-acetylmuramoyl-L-alanine | cytosol | 6.3.2.8 | CP036523_1_2204 | -
UDP-N-acetylmuramate:NADP+ oxidoreductase | H+ + NADPH + UDP-N-acetylglucosamine enolpyruvate → NADP + UDP-MurNAc | cytosol | 1.3.1.98 | CP036523_1_355 | -
D-AlanineD-Alanine ligase (ADP-forming) | ATP + 2 D-Alanine → Phosphate + H+ + ADP + Ala-Ala | cytosol | 6.3.2.4 | CP036523_1_1542 | -
UDP-N-acetylmuramoyl-L-alanyl-D-glutamyl-L-lysine:alanyl-D-alanine ligase (ADP-forming) | ATP + Ala-Ala + UDP-N-acetylmuramoyl-L-alanyl-D-glutamyl-L-lysine → Phosphate + H+ + ADP + UDP-N-acetylmuramoyl-L-alanyl-D-glutamyl-L-lysyl-D-alanyl-D-alanine | cytosol | 6.3.2.10 | CP036523_1_728 | -

Subsystem: UDP-N-acetylmuramoyl-pentapeptide biosynthesis I (meso-diaminopimelate containing)